iJN1462 (nk17111025-hub/ATCC23270-GEM): Valine, leucine, and isoleucine metabolism
Organism: Pseudomonas putida KT2440
20 reactions and 16 genes.
The model file names no subsystems; reactions are grouped by the subsystem or pathway that their identifiers have in BiGG, VMH, KEGG or MetaCyc, so a group may be only a fragment of its pathway.

reaction | equation | compartment | EC | gene rule | PMID
3HBCOAHL: 3 hydroxyisobutyryl CoA hydrolase | S 3 Hydroxyisobutyryl CoA + H2O → 3 Hydroxy 2 methylpropanoate + Coenzyme_A + H | cytosol | 3.1.2.4 | - | -
HIBDkt: 3 hydroxyisobutyrate dehydrogenase | 3 Hydroxy 2 methylpropanoate + NAD+ → H + S Methylmalonate semialdehyde + Nicotinamide adenine dinucleotide reduced | cytosol | 1.1.1.35 | mmsB [PP_4666] | -
3AIBT2: L 3 aminoisobutyrate transaminase | L_Alanine + S Methylmalonate semialdehyde ⇌ L 3 Amino isobutanoate + Pyruvate | cytosol | - | PP_0596 | -
ACHBS: 2 aceto 2 hydroxybutanoate synthase | 2_Oxobutanoate + H + Pyruvate → S 2 Aceto 2 hydroxybutanoate + CO2 | cytosol | 2.2.1.6 | ilvH [PP_4679] and ilvI [PP_4680] | -
KARA2: ketol acid reductoisomerase 2 Acetolactate | S 2 Aceto 2 hydroxybutanoate + H + Nicotinamide adenine dinucleotide phosphate reduced ⇌ R 2 3 Dihydroxy 3 methylpentanoate + NADP+ | cytosol | 1.1.1.86 | ilvC [PP_4678] | -
DHAD2: Dihydroxy acid dehydratase 2 3 dihydroxy 3 methylpentanoate | R 2 3 Dihydroxy 3 methylpentanoate → S 3 Methyl 2 oxopentanoate + H2O | cytosol | 4.2.1.9 | ilvD [PP_5128] | -
ILETA: isoleucine transaminase | 2_Oxoglutarate + L_Isoleucine ⇌ S 3 Methyl 2 oxopentanoate + L_Glutamate | cytosol | 2.6.1.42 | ilvE [PP_3511] | -
LEUTA: leucine transaminase | 2_Oxoglutarate + L_Leucine ⇌ 4 Methyl 2 oxopentanoate + L_Glutamate | cytosol | 2.6.1.42, 2.6.1.6, 2.6.1.67 | ilvE [PP_3511] | -
VALTA: valine transaminase | 2_Oxoglutarate + L_Valine ⇌ 3 Methyl 2 oxobutanoate + L_Glutamate | cytosol | 2.6.1.42, 2.6.1.6 | ilvE [PP_3511] | -
IPPS: 2 isopropylmalate synthase | 3 Methyl 2 oxobutanoate + Acetyl_CoA + H2O → 3 Carboxy 3 hydroxy 4 methylpentanoate + Coenzyme_A + H | cytosol | 2.3.3.13 | leuA [PP_1025] | -
IPPMIb: 2 isopropylmalate hydratase | 2_Isopropylmaleate + H2O ⇌ 3 Carboxy 3 hydroxy 4 methylpentanoate | cytosol | 4.2.1.33 | leuC [PP_1985] and leuD [PP_1986] | -
IVCS: Isovaleryl CoA synthetase | 3 Methylbutanoic acid + ATP + Coenzyme_A → AMP + Isovaleryl_CoA + Diphosphate | cytosol | - | PP_4063 | -
VALDHr: Valine dehydrogenase | H2O + NAD+ + L_Valine ⇌ 3 Methyl 2 oxobutanoate + H + Nicotinamide adenine dinucleotide reduced + Ammonium | cytosol | 1.4.1.23, 1.4.1.9 | ldh [PP_4617] | -
ACLS: acetolactate synthase | H + 2 Pyruvate → S 2 Acetolactate + CO2 | cytosol | 2.2.1.6 | (ilvH [PP_4679] and ilvI [PP_4680]) or PP_1157 or PP_3365 | -
KARA1: ketol acid reductoisomerase 2 3 dihydroxy 3 methylbutanoate | R 2 3 Dihydroxy 3 methylbutanoate + NADP+ ⇌ S 2 Acetolactate + H + Nicotinamide adenine dinucleotide phosphate reduced | cytosol | 1.1.1.383, 1.1.1.86 | ilvC [PP_4678] | -
ACOADH2: acyl CoA dehydrogenase Isobutiryl CoA | 2 Isobutyryl_CoA + O2 → 2 2 Methylprop 2 enoyl CoA + 2 H2O | cytosol | 1.3.99.2 | - | -
DHAD1: dihydroxy acid dehydratase 2 3 dihydroxy 3 methylbutanoate | R 2 3 Dihydroxy 3 methylbutanoate → 3 Methyl 2 oxobutanoate + H2O | cytosol | 4.2.1.9 | ilvD [PP_5128] | -
IPMD: 3 isopropylmalate dehydrogenase | 3 Carboxy 2 hydroxy 4 methylpentanoate + NAD+ → 3 Carboxy 4 methyl 2 oxopentanoate + H + Nicotinamide adenine dinucleotide reduced | cytosol | 1.1.1.85 | leuB [PP_1988] | -
OMCDC: 2 Oxo 4 methyl 3 carboxypentanoate decarboxylation | 3 Carboxy 4 methyl 2 oxopentanoate + H → 4 Methyl 2 oxopentanoate + CO2 | cytosol | 1.1.1.85 | PP_s0001 | -
IPPMIa: 3 isopropylmalate dehydratase | 3 Carboxy 2 hydroxy 4 methylpentanoate ⇌ 2_Isopropylmaleate + H2O | cytosol | 4.2.1.33 | leuC [PP_1985] and leuD [PP_1986] | -

Genes: PP_0596, ilvH, ilvI, PP_1157, PP_3365, ilvD, mmsB, ilvE, leuB, leuC, leuD, leuA, PP_4063, ilvC, PP_s0001, ldh